Phycisphaera-mikurensis (paromita98/RECONSTRUCTION-OF-GENOME-SCALE-METABOLIC-MODEL): oleate biosynthesis I (plants)
Organism: Phycisphaera mikurensis
39 reactions and 1 gene.

reaction | equation | compartment | EC | gene rule | PMID
Butanoate:CoA ligase (AMP-forming) | ATP + CoA + Butyrate → H+ + AMP + PPi + Butyryl-CoA | cytosol | 6.2.1.3 | - | -
Palmitate:CoA ligase (AMP-forming) | ATP + CoA + Palmitate → H+ + AMP + PPi + Palmitoyl-CoA | cytosol | 6.2.1.3 | - | -
FACOAL140(ISO) | ATP + CoA + fa1 → AMP + PPi + fa1coa | cytosol | 6.2.1.3 | - | -
FACOAL150(anteiso) | ATP + CoA + fa4 → AMP + PPi + fa4coa | cytosol | 6.2.1.3 | - | -
FACOAL150(ISO) | ATP + CoA + fa3 → AMP + PPi + fa3coa | cytosol | 6.2.1.3 | - | -
FACOAL160(ISO) | ATP + CoA + fa6 → AMP + PPi + fa6coa | cytosol | 6.2.1.3 | - | -
FACOAL170(anteiso) | ATP + CoA + fa12 → AMP + PPi + fa12coa | cytosol | 6.2.1.3 | - | -
FACOAL170(ISO) | ATP + CoA + fa11 → AMP + PPi + fa11coa | cytosol | 6.2.1.3 | - | -
Dodecanoyl-[acyl-carrier-protein] hydrolase | H2O + Dodecanoyl-ACP → H+ + ACP + ddca | cytosol | 3.1.2.21 | NC_017081_1_39922_42234 | -
acyl-coenzyme A ligase | ATP + CoA + ddca → H+ + AMP + PPi + Lauroyl-CoA | cytosol | 6.2.1.3 | - | -
fatty-acyl-ACP hydrolase | H2O + Decanoyl-ACP → H+ + ACP + Decanoate | cytosol | 3.1.2.14 | - | -
fatty-acid--CoA ligase (decanoate), peroxisomal | ATP + CoA + Decanoate → H+ + AMP + PPi + Decanoyl-CoA | cytosol | 6.2.1.3 | - | -
fatty-acyl-ACP hydrolase | H2O + Myristoyl-ACP → H+ + ACP + Myristic acid | cytosol | 3.1.2.14 | - | -
acyl-coenzyme A ligase | ATP + CoA + Myristic acid → H+ + AMP + PPi + Myristoyl-CoA | cytosol | 6.2.1.3 | - | -
fatty-acyl-ACP hydrolase | H2O + Octanoyl-ACP → H+ + ACP + octanoate | cytosol | 3.1.2.14 | - | -
octanoyl-CoA ligase | ATP + CoA + octanoate → H+ + AMP + PPi + Octanoyl-CoA | cytosol | 6.2.1.3 | - | -
fatty-acid-CoA ligase (decanoate transport via vectoral Co-A coupling) | ATP [cytosol] + CoA [cytosol] + H+ [extracellular space] + Decanoate [extracellular space] → 2 H+ [cytosol] + AMP [cytosol] + PPi [cytosol] + Decanoyl-CoA [cytosol] | several | 6.2.1.3 | - | -
fatty-acid-CoA ligase (dodecanoate transport via vectoral Co-A coupling) | ATP [cytosol] + CoA [cytosol] + H+ [extracellular space] + ddca [extracellular space] → 2 H+ [cytosol] + AMP [cytosol] + PPi [cytosol] + Lauroyl-CoA [cytosol] | several | 6.2.1.3 | - | -
fatty-acid-CoA ligase (tetradecanoate transport via vectoral Co-A coupling) | ATP [cytosol] + CoA [cytosol] + H+ [extracellular space] + Myristic acid [extracellular space] → 2 H+ [cytosol] + AMP [cytosol] + PPi [cytosol] + Myristoyl-CoA [cytosol] | several | 6.2.1.3 | - | -
fatty-acid-CoA ligase (tetradecenoate transport via vectoral Co-A coupling) | ATP [cytosol] + CoA [cytosol] + H+ [extracellular space] + tetradecenoate [extracellular space] → H+ [cytosol] + AMP [cytosol] + PPi [cytosol] + Tetradecenoyl-CoA [cytosol] | several | 6.2.1.3 | - | -
fatty-acid-CoA ligase (hexadecanoate transport via vectoral Co-A coupling) | ATP [cytosol] + CoA [cytosol] + H+ [extracellular space] + Palmitate [extracellular space] → 2 H+ [cytosol] + AMP [cytosol] + PPi [cytosol] + Palmitoyl-CoA [cytosol] | several | 6.2.1.3 | - | -
fatty-acid-CoA ligase (hexadecenoate transport via vectoral Co-A coupling) | ATP [cytosol] + CoA [cytosol] + H+ [extracellular space] + hexadecenoate [extracellular space] → H+ [cytosol] + AMP [cytosol] + PPi [cytosol] + Hexadecenoyl-CoA [cytosol] | several | 6.2.1.3 | - | -
fatty-acid-CoA ligase (octadecanoate transport via vectoral Co-A coupling) | ATP [cytosol] + CoA [cytosol] + H+ [extracellular space] + ocdca [extracellular space] → 2 H+ [cytosol] + AMP [cytosol] + PPi [cytosol] + strcoa [cytosol] | several | 6.2.1.3 | - | -
fatty-acid-CoA ligase (octadecenoate transport via vectoral Co-A coupling) | ATP [cytosol] + CoA [cytosol] + H+ [extracellular space] + octadecenoate [extracellular space] → H+ [cytosol] + AMP [cytosol] + PPi [cytosol] + Octadecenoyl-CoA [cytosol] | several | 6.2.1.3 | - | -
fatty-acid-CoA ligase (hexanoate transport via vectoral Co-A coupling) | ATP [cytosol] + CoA [cytosol] + H+ [extracellular space] + Hexanoate [extracellular space] → 2 H+ [cytosol] + AMP [cytosol] + PPi [cytosol] + Hexanoyl-CoA [cytosol] | several | 6.2.1.3 | - | -
fatty-acid-CoA ligase (octanoate transport via vectoral Co-A coupling) | ATP [cytosol] + CoA [cytosol] + H+ [extracellular space] + octanoate [extracellular space] → 2 H+ [cytosol] + AMP [cytosol] + PPi [cytosol] + Octanoyl-CoA [cytosol] | several | 6.2.1.3 | - | -
fatty-acid--CoA ligase (octadecynoate) | ATP + CoA + octadecynoate → AMP + PPi + Octadecynoyl-CoA | cytosol | 6.2.1.3 | - | -
fatty-acyl-ACP hydrolase | H2O + Octadecanoyl-ACP → H+ + ACP + ocdca | cytosol | 3.1.2.14 | - | -
acyl-coenzyme A ligase | ATP + CoA + ocdca → H+ + AMP + PPi + strcoa | cytosol | 6.2.1.3 | - | -
fatty-acid--CoA ligase (Iso-C16:1) | ATP + CoA + Fatty acid (Iso-C16:1) ⇌ H+ + AMP + PPi + Iso-C16:1 CoA | cytosol | 6.2.1.3 | - | -
fatty-acid--CoA ligase (anteiso-C17:1) | ATP + CoA + Fatty acid (Anteiso-C17:1) ⇌ H+ + AMP + PPi + Anteiso-C17:1 CoA | cytosol | 6.2.1.3 | - | -
fatty-acid--CoA ligase (Iso-C17:1) | ATP + CoA + Fatty acid (Iso-C17:1) ⇌ H+ + AMP + PPi + Iso-C17:1 CoA | cytosol | 6.2.1.3 | - | -
fatty-acid--CoA ligase (Iso-C14:0) | ATP + CoA + fa1 → AMP + PPi + Iso-C14:0 CoA | cytosol | 6.2.1.3 | - | -
fatty-acid--CoA ligase (anteiso-C15:0) | ATP + CoA + fa4 → AMP + PPi + Anteiso-C15:0 CoA | cytosol | 6.2.1.3 | - | -
fatty-acid--CoA ligase (Iso-C15:0) | ATP + CoA + fa3 → AMP + PPi + Iso-C15:0 CoA | cytosol | 6.2.1.3 | - | -
fatty-acid--CoA ligase (Iso-C16:0) | ATP + CoA + fa6 → AMP + PPi + Iso-C16:0 CoA | cytosol | 6.2.1.3 | - | -
fatty-acid--CoA ligase (Iso-C17:0) | ATP + CoA + fa11 → AMP + PPi + Iso-C17:0 CoA | cytosol | 6.2.1.3 | - | -
acyl coa transferase (c18:1(c9)) | ATP + CoA + Oleate → H+ + AMP + PPi + cis-octadec-9-enoyl-coa | cytosol | 6.2.1.3 | - | -
RXN-9548 | H2O + Stearoyl-[acyl-carrier protein] → H+ + ACP + ocdca | cytosol | 3.1.2.14 | - | -